AGORA2 Vibrio mimicus MB 451: Nucleotide interconversion
Organism: Vibrio mimicus MB 451
77 reactions and 51 genes.

- 2,3-cyclic UMP(1-) + Water => 3-UMP(2-) + proton in the cytosol. 2,3-Cyclic UMP 3-nucleotidohydrolase (EC 3.1.4.16), encoded by g.2920.peg.2765 or g.2920.peg.144.
- 2,3-Cyclic CMP + Water => 3-cmp + proton in the cytosol. 2,3-Cyclic CMP 3-nucleotidohydrolase (EC 3.1.4.16), encoded by g.2920.peg.2765 or g.2920.peg.144.
- 2,3-Cyclic AMP + Water => 3-AMP(2-) + proton in the cytosol. 2,3-Cyclic AMP 3-nucleotidohydrolase (EC 3.1.4.16), encoded by g.2920.peg.2765 or g.2920.peg.144.
- 2,3-Cyclic GMP + Water => 3-GMP + proton in the cytosol. 2,3-Cyclic GMP 3-nucleotidohydrolase (EC 3.1.4.16), encoded by g.2920.peg.144 or g.2920.peg.2765.
- ATP + Deoxycytidine <=> ADP + dCMP + proton in the cytosol. deoxycytidine kinase (EC 2.7.1.74), no gene assigned.
- ATP + dCMP <=> ADP + dCDP in the cytosol. Cytidylate Kinase (dCMP) (EC 2.7.4.13, 2.7.4.14, 2.7.4.25), encoded by g.2920.peg.3447.
- AMP + dCTP <=> ADP + dCDP in the cytosol. adenylate kinase (dCTP), encoded by 675806.3.1726_17.peg.
- ATP + dCDP <=> ADP + dCTP in the cytosol. Nucleoside-Diphosphate Kinase (ATP:dCDP) (EC 2.7.4.6), encoded by g.2920.peg.325.
- AMP + ATP <=> 2 ADP in the cytosol. Adenylate Kinase (EC 2.7.4.3), encoded by 675806.3.1726_17.peg.
- AMP + GTP <=> ADP + GDP in the cytosol. Adentylate Kinase (GTP) (EC 2.7.4.10, 2.7.4.4), encoded by 675806.3.1726_17.peg.
- ATP => 3,5-cyclic AMP(1-) + Diphosphate in the cytosol. Adenylate Cyclase (EC 4.6.1.1), encoded by (g.2920.peg.2097 or g.2920.peg.1891) or (g.2920.peg.1891 or g.2920.peg.2097).
- 3,5-cyclic AMP(1-) + Water => AMP + proton in the cytosol. 3, 5-Cyclic-Nucleotide Phosphodiesterase (EC 3.1.4.17, 3.1.4.53), encoded by g.2920.peg.2760.
- ADPribose + Water => AMP + 2 proton + alpha-D-Ribose 5-phosphate in the cytosol. ADPribose Diphosphatase (EC 3.6.1.13), encoded by g.2920.peg.3581 or g.2920.peg.2010.
- Adenylylselenate + ATP => 3-Phosphoadenylylselenate + ADP + proton in the cytosol. Adenylyl-Selenate Kinase (EC 2.7.1.25), encoded by 675806.3.peg.191.
- P(1),P(4)-bis(5-adenosyl) tetraphosphate(4-) + Water => 2 ADP + 2 proton in the cytosol. Ap4A hydrolase (EC 3.6.1.41), encoded by g.2920.peg.1536.
- Water + adenosine 3,5-bismonophosphate(4-) => AMP + hydrogenphosphate in the cytosol. 3, 5-Bisphosphate Nucleotidase (EC 3.1.3.7, 3.1.3.97), encoded by g.2920.peg.2918.
- ATP + Cytidine => ADP + CMP + proton in the cytosol. ATPcytidine 5-Phosphotransferase (EC 2.7.1.213, 2.7.1.48), encoded by g.2920.peg.82 or g.2920.peg.3358.
- Cytidine + GTP => CMP + GDP + proton in the cytosol. cytidine kinase (GTP) (EC 2.7.1.213, 2.7.1.48), encoded by g.2920.peg.82 or g.2920.peg.3358.
- ATP + CMP <=> ADP + CDP in the cytosol. Cytidylate Kinase (CMP) (EC 2.7.4.14, 2.7.4.25), encoded by g.2920.peg.3447.
- AMP + CTP <=> ADP + CDP in the cytosol. adenylate kinase (CTP), encoded by 675806.3.1726_17.peg.
- ATP + CDP <=> ADP + CTP in the cytosol. Nucleoside-Diphosphate Kinase (ATP:CDP) (EC 2.7.4.6), encoded by g.2920.peg.325.
- CTP + Reduced thioredoxin => dCTP + Water + Oxidized thioredoxin in the cytosol. ribonucleoside-triphosphate reductase (CTP) (EC 1.17.4.2), encoded by g.2920.peg.2182.
- CDP + Reduced thioredoxin => dCDP + Water + Oxidized thioredoxin in the cytosol. Ribonucleoside-Diphosphate Reductase (CDP) (EC 1.17.4.1), encoded by g.2920.peg.26 or (g.2920.peg.636 and g.2920.peg.656 and g.2920.peg.513) or g.2920.peg.29.
- ATP + dGMP <=> ADP + dGDP in the cytosol. Deoxyguanylate Kinase (dGMP:ATP) (EC 2.7.4.12, 2.7.4.13, 2.7.4.8), encoded by g.2920.peg.3205 or g.2920.peg.3205.
- AMP + dGTP <=> ADP + dGDP in the cytosol. adenylate kinase (dGTP), encoded by 675806.3.1726_17.peg.
- ATP + dGDP <=> ADP + dGTP in the cytosol. Nucleoside-Diphosphate Kinase (ATP:dGDP) (EC 2.7.4.6), encoded by g.2920.peg.325.
- dGTP + Water => Deoxyguanosine + triphosphate(5-) in the cytosol. Nucleoside triphosphate tripolyhydrolase (EC 3.1.5.1), encoded by g.2920.peg.3136.
- AMP + triphosphate(5-) <=> ADP + Diphosphate in the cytosol. adenylate kinase (Inorganic triphosphate) (EC 2.7.4.3), encoded by g.2920.peg.777.
- ATP + Deoxyuridine => ADP + dUMP + proton in the cytosol. Deoxyuridine Kinase (ATP:Deoxyuridine) (EC 2.7.1.145, 2.7.1.21), encoded by g.2920.peg.603.
- dUMP + 5,10-Methylenetetrahydrofolate => 7,8-Dihydrofolate + dTMP in the cytosol. Thymidylate Synthase (EC 2.1.1.45), encoded by 675806.3.1972_20.peg.
- ATP + dTMP => ADP + dTDP in the cytosol. DTMP Kinase (EC 2.7.4.12, 2.7.4.13, 2.7.4.9), encoded by g.2920.peg.1401 or g.2920.peg.3388.
- AMP + dTTP <=> ADP + dTDP in the cytosol. adenylate kinase (dTTP), encoded by 675806.3.1726_17.peg.
- ATP + dTDP <=> ADP + dTTP in the cytosol. Nucleoside-Diphosphate Kinase (ATP:dTDP) (EC 2.7.4.6), encoded by g.2920.peg.325.
- ATP + dUMP <=> ADP + dUDP in the cytosol. ATP:dUMP Phosphotransferase (EC 3.2.1.18), encoded by g.2920.peg.3205.
- AMP + dUTP <=> ADP + dUDP in the cytosol. adenylate kinase (dUTP), encoded by 675806.3.1726_17.peg.
- ATP + dUDP <=> ADP + dUTP in the cytosol. Nucleoside-Diphosphate Kinase (ATP:dUDP) (EC 2.7.4.6), encoded by g.2920.peg.325.
- Deoxyuridine + hydrogenphosphate <=> 2-Deoxy-D-ribose 1-phosphate + uracil in the cytosol. Deoxyuridine Phosphorylase (EC 2.4.2.1, 2.4.2.2, 2.4.2.3, 2.4.2.4), encoded by g.2920.peg.2880 or g.2920.peg.3651.
- Guanosine 3-diphosphate 5-triphosphate + Water => proton + hydrogenphosphate + Guanosine 3,5-bis(diphosphate) in the cytosol. guanosine-5-triphosphate,3-diphosphate diphosphatase (EC 3.6.1.40), encoded by g.2920.peg.1060.
- Water + Guanosine 3,5-bis(diphosphate) => GDP + Diphosphate in the cytosol. guanosine-3,5-bis(diphosphate) 3-diphosphatase (EC 3.1.7.2), encoded by g.2920.peg.3467.
- ATP + GDP <=> ADP + GTP in the cytosol. Nucleoside-Diphosphate Kinase (ATP:GDP) (EC 2.7.4.6), encoded by g.2920.peg.325.
- ATP + UDP <=> ADP + UTP in the cytosol. Nucleoside-Diphosphate Kinase (ATP:UDP) (EC 2.7.4.6), encoded by 675806.3.1896_16.peg.
- ATP + Ammonium + UTP => ADP + CTP + 2 proton + hydrogenphosphate in the cytosol. CTP Synthase (NH3) (EC 6.3.4.2), encoded by g.2920.peg.2883 or g.2920.peg.207.
- Cytidine + UTP => CMP + proton + UDP in the cytosol. UTPcytidine 5-phosphotransferase (EC 2.7.1.48), encoded by g.2920.peg.82 or g.2920.peg.3358.
- Reduced thioredoxin + UTP => dUTP + Water + Oxidized thioredoxin in the cytosol. ribonucleoside-triphosphate reductase (UTP) (EC 1.17.4.2), encoded by g.2920.peg.2182.
- AMP + UTP <=> ADP + UDP in the cytosol. Uridine triphosphate:AMP phosphotransferase (EC 2.7.4.10), encoded by 675806.3.1726_17.peg.
- dAMP(2-) + Water => 2-deoxyadenosine + hydrogenphosphate in the cytosol. 5-Nucleotidase (dAMP) (EC 3.1.3.5, 3.1.3.89), encoded by g.2920.peg.2534 or g.2920.peg.2765 or g.2920.peg.2876 or g.2920.peg.3453.
- 2-deoxyadenosine + Water + proton => Deoxyinosine + Ammonium in the cytosol. Deoxyadenosine Deaminase (EC 3.5.4.4), encoded by g.2920.peg.1429.
- AMP + Water => Adenosine + hydrogenphosphate in the cytosol. 5-Nucleotidase (AMP) (EC 3.1.3.5), encoded by g.2920.peg.2534 or g.2920.peg.2765 or g.2920.peg.2876 or g.2920.peg.3453.
- Adenosine + ATP => ADP + AMP + proton in the cytosol. Adenosine Kinase (EC 2.7.1.20, 2.7.1.74), encoded by g.2920.peg.2403.
- Adenosine + hydrogenphosphate <=> Adenine + alpha-D-Ribose 1-phosphate in the cytosol. Purine-Nucleoside Phosphorylase (Adenosine) (EC 2.4.2.1), encoded by g.2920.peg.3651 or g.2920.peg.2880.
- hydrogenphosphate + xanthosine <=> alpha-D-Ribose 1-phosphate + Xanthine in the cytosol. Purine-Nucleoside Phosphorylase (Xanthosine) (EC 2.4.2.-, 2.4.2.1), encoded by g.2920.peg.3651 or g.2920.peg.2880.
- dGMP + Water => Deoxyguanosine + hydrogenphosphate in the cytosol. 5-Nucleotidase (dGMP) (EC 3.1.3.5, 3.1.3.89), encoded by g.2920.peg.2534 or g.2920.peg.2765 or g.2920.peg.2876 or g.2920.peg.3453.
- 3,5-cyclic GMP(1-) + Water => GMP + proton in the cytosol. 3, 5-Cyclic-Nucleotide Phosphodiesterase (EC 3.1.4.17, 3.1.4.35), encoded by g.2920.peg.2760.
- ATP + GMP <=> ADP + GDP in the cytosol. Guanylate Kinase (GMP:ATP) (EC 2.7.4.8), encoded by g.2920.peg.3205 or g.2920.peg.3205.
- dATP + GMP <=> dADP + GDP in the cytosol. guanylate kinase (GMPdATP) (EC 2.7.4.8), encoded by g.2920.peg.3205.
- AMP + dATP <=> ADP + dADP in the cytosol. adenylate kinase (dATP), encoded by 675806.3.1726_17.peg.
- ATP + dADP <=> ADP + dATP in the cytosol. Nucleoside-Diphosphate Kinase (ATP:dADP) (EC 2.7.4.6), encoded by g.2920.peg.325.
- ATP + dAMP(2-) <=> ADP + dADP in the cytosol. ATP:AMP Phosphotransferase Ec:2.7.4.11, encoded by g.2920.peg.777.
- GMP + 2 proton + Nicotinamide adenine dinucleotide phosphate - reduced => IMP + Nicotinamide adenine dinucleotide phosphate + Ammonium in the cytosol. GMP Reductase (EC 1.7.1.7), encoded by 675806.3.2724.peg.
- L-aspartate + GTP + IMP => N6-(1,2-Dicarboxyethyl)-AMP + GDP + 2 proton + hydrogenphosphate in the cytosol. Adenylosuccinate Synthase (EC 6.3.4.4), encoded by 675806.3.145.peg.
- Water + IMP + Nicotinamide adenine dinucleotide => proton + Nicotinamide adenine dinucleotide - reduced + Xanthosine 5-phosphate in the cytosol. IMP Dehydrogenase (EC 1.1.1.205), encoded by 675806.3.1883_19.peg.
- ATP + L-glutamine + Water + Xanthosine 5-phosphate => AMP + L-glutamate + GMP + 2 proton + Diphosphate in the cytosol. GMP Synthase (EC 6.3.5.2), encoded by 675806.3.1884_17.peg.
- GMP + Water => Guanosine + hydrogenphosphate in the cytosol. 5-Nucleotidase (GMP) (EC 3.1.3.5), encoded by g.2920.peg.2534 or g.2920.peg.3453 or g.2920.peg.2876 or g.2920.peg.2765.
- ATP + Guanosine => ADP + GMP + proton in the cytosol. guanosine kinase (EC 2.7.1.73), encoded by g.2920.peg.3425 or g.2920.peg.84.
- Guanosine + Water + proton <=> Ammonium + xanthosine in the cytosol. Guanosine Aminohydrolase (EC 3.5.4.15), encoded by g.2920.peg.569.
- Water + Xanthosine 5-phosphate => hydrogenphosphate + xanthosine in the cytosol. 5-Nucleotidase (XMP) (EC 3.1.3.5), encoded by g.2920.peg.3453 or g.2920.peg.2876 or g.2920.peg.2765 or g.2920.peg.2534.
- ADP + Reduced thioredoxin => dADP + Water + Oxidized thioredoxin in the cytosol. Ribonucleoside-Diphosphate Reductase (ADP) (EC 1.17.4.1), encoded by g.2920.peg.26 or (g.2920.peg.636 and g.2920.peg.656 and g.2920.peg.513) or g.2920.peg.29.
- GDP + Reduced thioredoxin => dGDP + Water + Oxidized thioredoxin in the cytosol. Ribonucleoside-Diphosphate Reductase (GDP) (EC 1.17.4.1), encoded by g.2920.peg.26 or (g.2920.peg.636 and g.2920.peg.656 and g.2920.peg.513) or g.2920.peg.29.
- Reduced thioredoxin + UDP => dUDP + Water + Oxidized thioredoxin in the cytosol. Ribonucleoside-Diphosphate Reductase (UDP) (EC 1.17.4.1), encoded by g.2920.peg.26 or (g.2920.peg.656 and g.2920.peg.513 and g.2920.peg.636) or g.2920.peg.29.
- ATP + Reduced thioredoxin => dATP + Water + Oxidized thioredoxin in the cytosol. ribonucleoside-triphosphate reductase (ATP) (EC 1.17.4.2), encoded by g.2920.peg.2182.
- GTP + Reduced thioredoxin => dGTP + Water + Oxidized thioredoxin in the cytosol. ribonucleoside-triphosphate reductase (GTP) (EC 1.17.4.2), encoded by g.2920.peg.2182.
- ATP + proton + sulfate => 5-adenylyl sulfate(2-) + Diphosphate in the cytosol. Sulfate Adenylyltransferase (EC 2.7.7.4), encoded by 675806.3.189_10.peg or 675806.3.190_9.peg.
- 5-adenylyl sulfate(2-) + ATP => ADP + proton + Phosphoadenosine phosphosulfate in the cytosol. Adenylyl-Sulfate Kinase (EC 2.7.1.25), encoded by 675806.3.191.peg.
- ATP + Thymidine => ADP + dTMP + proton in the cytosol. Thymidine Kinase (ATP:Thymidine) (EC 2.7.1.145, 2.7.1.21), encoded by g.2920.peg.603.
- ATP + UMP <=> ADP + UDP in the cytosol. UMP Kinase (EC 2.7.4.14, 2.7.4.22, 2.7.4.4), encoded by 675806.3.peg.473.
- Cytidine + ITP(3-) => CMP + proton + IDP(3-) in the cytosol. ITPcytidine 5-phosphotransferase (EC 2.7.4.14), encoded by g.2920.peg.3447 or g.2920.peg.3358.
- ATP + IDP(3-) <=> ADP + ITP(3-) in the cytosol. Nucleoside-Diphosphate Kinase (ATP:IDP) (EC 2.7.4.6), encoded by g.2920.peg.325.

Genes: g.2920.peg.2765, g.2920.peg.144, 675806.3.1726_17.peg, g.2920.peg.777, g.2920.peg.2097, g.2920.peg.1891, g.2920.peg.2403, g.2920.peg.3581, g.2920.peg.2010, 675806.3.peg.191, 675806.3.191.peg, 675806.3.145.peg, g.2920.peg.1536, g.2920.peg.2918, g.2920.peg.2883, g.2920.peg.207, g.2920.peg.82, g.2920.peg.3358, g.2920.peg.3447, g.2920.peg.1429, g.2920.peg.3205, g.2920.peg.1401, g.2920.peg.3388, g.2920.peg.603, g.2920.peg.2880, g.2920.peg.3651, 675806.3.2724.peg, 675806.3.1884_17.peg, g.2920.peg.3425, g.2920.peg.84, g.2920.peg.1060, 675806.3.1883_19.peg, g.2920.peg.325, 675806.3.1896_16.peg, g.2920.peg.3453, g.2920.peg.2876, g.2920.peg.2534, g.2920.peg.3136, g.2920.peg.2760, g.2920.peg.3467, g.2920.peg.26, g.2920.peg.636, g.2920.peg.656, g.2920.peg.513, g.2920.peg.29, g.2920.peg.2182, 675806.3.189_10.peg, 675806.3.190_9.peg, 675806.3.1972_20.peg, 675806.3.peg.473, g.2920.peg.569